Pathway: Carbapenem biosynthesis - Winmispira thermophila DSM 6578
KEGG pathway stq00332
Organism: Winmispira thermophila DSM 6578 (Prokaryotes > Bacteria > Spirochaetota > Winmispira)
The steps and any description are KEGG's general ones. This genome's genes are matched to them by orthology.
Class: Metabolism > Biosynthesis of other secondary metabolites

Reactions:
L-Glutamate => L-Glutamyl 5-phosphate. ATP + L-Glutamate <=> ADP + L-Glutamyl 5-phosphate (R00239, EC 2.7.2.11). Catalysed by glutamate 5-kinase: Spith_2029.
L-Glutamyl 5-phosphate => L-Glutamate 5-semialdehyde. L-Glutamate 5-semialdehyde + Orthophosphate + NADP+ <=> L-Glutamyl 5-phosphate + NADPH + H+ (R03313, EC 1.2.1.41). Catalysed by glutamate-5-semialdehyde dehydrogenase: Spith_2028.
